# Phospholipid Biosynthesis (SMP0452099)

Organism: Bacteroides stercoris ATCC 43183
Category: Metabolite Pathway / Metabolic
Propagated by homology from SMP0001017

## Description
Phospholipids are membrane components in E. coli. The major phospholipids of E. coli are phosphatidylethanolamine, phosphatidylglycerol, and cardiolipin. All phospholipids contain sn-glycerol-3-phosphate esterified with fatty acids at the sn-1 and sn-2 positions. The reaction starts from a glycerone phosphate (dihydroxyacetone phosphate) produced in glycolysis. The glycerone phosphate is transformed into an sn-glycerol 3-phosphate (glycerol 3 phosphate) by NADPH-driven glycerol-3-phosphate dehydrogenase. sn-Glycerol 3-phosphate is transformed to a 1-acyl-sn-glycerol 3-phosphate (lysophosphatidic acid). This can be achieved by an sn-glycerol-3-phosphate acyltransferase that interacts either with a long-chain acyl-CoA or with an acyl-[acp]. The 1-acyl-sn-glycerol 3-phosphate is transformed into a 1,2-diacyl-sn-glycerol 3-phosphate (phosphatidic acid) through a 1-acylglycerol-3-phosphate O-acyltransferase. This compound is then converted into a CPD-diacylglycerol through a CTP phosphatidate cytididyltransferase. CPD-diacylglycerol can be transformed either into an L-1-phosphatidylserine or an L-1-phosphatidylglycerol-phosphate through a phosphatidylserine synthase or a phosphatidylglycerophosphate synthase, respectively. The L-1-phosphatidylserine transforms into L-1-phosphatidylethanolamine through a phosphatidylserine decarboxylase. On the other hand, L-1-phosphatidylglycerol-phosphate gets transformed into an L-1-phosphatidyl-glycerol through a phosphatidylglycerophosphatase. These 2 products combine to produce a cardiolipin and an ethanolamine. The L-1 phosphatidyl-glycerol can also interact with cardiolipin synthase resulting in a glycerol and a cardiolipin.